One subsystem of 283165.4 (emmamglass/PATHGENN), a genome-scale metabolic model of Bartonella quintana str. Toulouse: 14 reactions and 19 genes.
The model file names no subsystems; reactions are grouped by the subsystem or pathway that their identifiers have in BiGG, VMH, KEGG or MetaCyc, so a group may be only a fragment of its pathway.
Gene identifiers with a prefix, such as bhe:BH10920, appear to be sequence matches in KEGG and can belong to other species.

- 2 Pyruvate + H+ => ALCTT + CO2 in the cytosol. Acetolactate Synthase (EC 2.2.1.6), encoded by bhe:BH10920 or bgr:Bgr_13670 or btr:BT_1560 or bvn:BVwin_06270.
- NADPH + H+ + ALCTT <=> NADP + 2,3-Dihydroxy-isovalerate in the cytosol. 2,3-Dihydroxy-3-Methylbutanoate:Nadp+ Oxidoreductase (Isomerizing) (EC 1.1.1.86), encoded by bqu:BQ08540.
- 2,3-Dihydroxy-isovalerate => H2O + 3-Methyl-2-oxobutanoate in the cytosol. 2,3-Dihydroxy-3-methylbutanoate hydro-lyase (EC 4.2.1.9), encoded by cate:C2869_21555 or bhe:BH00980 or tmo:TMO_b0150 or baus:BAnh1_01020 or bhs:BM1374165_00100 or bals:HWV54_04405 or bvn:BVwin_00890.
- H2O + 3-Methyl-2-oxobutanoate + 5-10-Methylenetetrahydrofolate <=> 2-Dehydropantoate + Tetrahydrofolate in the cytosol. 3-CH3-2-OXOBUTANOATE-OH-CH3-XFER-RXN (EC 2.1.2.11), encoded by bqu:BQ04320.
- apo-ACP + CoA <=> Adenosine 3-5-bisphosphate + ACP in the cytosol. CoA:apo-[acyl-carrier-protein] pantetheinephosphotransferase (EC 2.7.8.-, 2.7.8.7), encoded by bqu:BQ04260.
- Pantetheine + ATP <=> Phosphopantetheine + ADP + H+ in the cytosol. ATP:pantothenate 4'-phosphotransferase (EC 2.7.1.33, 2.7.1.34), encoded by bqu:BQ01930.
- ATP + Phosphopantetheine => PPi + Dephospho-CoA in the cytosol. Pantetheine-Phosphate Adenylyltransferase (EC 2.7.7.3), encoded by bqu:BQ07840.
- Dephospho-CoA + ATP => ADP + CoA + H+ in the cytosol. Dephospho-Coa Kinase (EC 2.7.1.24), encoded by bqu:BQ00040.
- H2O + Dephospho-CoA <=> AMP + 2 H+ + Phosphopantetheine in the cytosol. Dephospho-CoA nucleotidohydrolase (EC 3.6.1.9), encoded by bhe:BH07410.
- N-Pantothenoylcysteine + ATP <=> ADP + H+ + (R)-4'-Phosphopantothenoyl-L-cysteine in the cytosol. ATP:pantothenate 4'-phosphotransferase (EC 2.7.1.33), encoded by bqu:BQ01930.
- (R)-4'-Phosphopantothenoyl-L-cysteine + H+ => Phosphopantetheine + CO2 in the cytosol. N-[(R)-4'-Phosphopantothenoyl]-L-cysteine carboxy-lyase (EC 4.1.1.36), encoded by bqu:BQ00340.
- H2O [cytosol] + ATP [cytosol] + PAN [extracellular] => ADP [cytosol] + Phosphate [cytosol] + H+ [cytosol] + PAN [cytosol]. ATP:pantothenate 4-phosphotransferase, no gene assigned.
- ATP + PAN <=> ADP + H+ + 4-phosphopantothenate in the cytosol. ATP:pantothenate 4'-phosphotransferase (EC 2.7.1.33), encoded by bqu:BQ01930.
- 4-phosphopantothenate + CTP + L-Cysteine => PPi + CMP + 2 H+ + (R)-4'-Phosphopantothenoyl-L-cysteine in the cytosol. (R)-4'-Phosphopantothenate:L-Cysteine Ligase (EC 6.3.2.5), encoded by bqu:BQ00340.

Genes: bqu:BQ00040, cate:C2869_21555, bhe:BH00980, tmo:TMO_b0150, baus:BAnh1_01020, bhs:BM1374165_00100, bals:HWV54_04405, bvn:BVwin_00890, bhe:BH10920, bgr:Bgr_13670, btr:BT_1560, bvn:BVwin_06270, bqu:BQ00340, bqu:BQ08540, bqu:BQ04260, bqu:BQ07840, bqu:BQ04320, bhe:BH07410, bqu:BQ01930

Subsystem: Pantothenate and CoA biosynthesis